Arginine and proline metabolism in an organism or community that the file does not name
Subsystem of ModelinRefCondition_mgdg160_c (bgoli/cbmpy-dev), a genome-scale metabolic model of an organism or community that the file does not name. It holds 34 reactions.
The model file names no subsystems; reactions are grouped by the subsystem or pathway that their identifiers have in BiGG, VMH, KEGG or MetaCyc, so a group may be only a fragment of its pathway.

1. L-hydroxyproline reductase (NADP) (HPROb), EC 1.5.1.12, 1.5.1.2
   2 H+ + NADPH + L-1-Pyrroline-3-hydroxy-5-carboxylate <=> NADP+ + trans-4-Hydroxy-L-proline  (cytosol)

2. L-hydroxyproline reductase (NAD) (HPROa), EC 1.5.1.12, 1.5.1.2
   2 H+ + NADH + L-1-Pyrroline-3-hydroxy-5-carboxylate <=> NAD+ + trans-4-Hydroxy-L-proline  (cytosol)

3. L-Proline,2-oxoglutarate:oxygen oxidoreductase (4-hydroxylating) (ER) (PROAKGOX1r), EC 1.14.11, 1.14.11.2
   O2 + L-Proline + 2-Oxoglutarate <=> Succinate + CO2 + trans-4-Hydroxy-L-proline  (cytosol)

4. Carbamate kinase (CBMK)
   ATP + CO2 + Ammonium => ADP + 2 H+ + Carbamoyl phosphate  (cytosol)

5. ornithine carbamoyltransferase (OCBT), EC 2.1.3.3
   Carbamoyl phosphate + Ornithine <=> H+ + Phosphate + L-Citrulline  (cytosol)

6. argininosuccinate synthase (ARGSS), EC 6.3.4.5
   ATP + L-Aspartate + L-Citrulline => H+ + Diphosphate + AMP + N(omega)-(L-Arginino)succinate  (cytosol)

7. argininosuccinate lyase (ARGSL), EC 4.3.2.1
   N(omega)-(L-Arginino)succinate <=> Fumarate + L-Arginine  (cytosol)

8. arginine decarboxylase (ARGDC), EC 4.1.1.19
   H+ + L-Arginine => CO2 + Agmatine  (cytosol)

9. agmatinase (AGMT), EC 3.5.3.11
   H2O + Agmatine => Putrescine + Urea  (cytosol)

10. spermidine synthase (SPMS), EC 2.5.1.16
   Putrescine + S-Adenosylmethioninamine => H+ + 5-Methylthioadenosine + Spermidine  (cytosol)

11. 5'-methylthioadenosine phosphorylase (MTAP), EC 2.4.2.28
   Phosphate + 5-Methylthioadenosine => Adenine + 5-Methylthio-5-deoxy-D-ribose 1-phosphate  (cytosol)

12. 5-methylthioribose-1-phosphate isomerase (MTRI), EC 5.3.1.23
   5-Methylthio-5-deoxy-D-ribose 1-phosphate => 5-Methylthio-5-deoxy-D-ribulose 1-phosphate  (cytosol)

13. amidase (AMID), EC 3.5.1.4
   H2O + 4-Guanidinobutanamide => Ammonium + 4-Guanidinobutanoate  (cytosol)

14. 4 Guanidinobutanoate (GDBTALDH), EC 1.2.1.54
   4-Guanidinobutanal + NAD+ + H2O <=> 4-Guanidinobutanoate + NADH + H+  (cytosol)

15. 4-Guanidinobutanoate amidinohydrolase (GUDBUTNAH), EC 3.5.3.7
   4-Guanidinobutanoate + H2O => 4-Aminobutanoate + Urea  (cytosol)

16. 4-aminobutyrate transaminase (ABTA), EC 2.6.1.19
   4-Aminobutanoate + 2-Oxoglutarate => L-Glutamate + Succinic semialdehyde  (cytosol)

17. N-acetylglutamate synthase (ACGS), EC 2.3.1.1
   Acetyl-CoA + L-Glutamate => H+ + N-Acetyl-L-glutamate + CoA  (cytosol)

18. acetylglutamate kinase (ACGK), EC 2.7.2.8
   ATP + N-Acetyl-L-glutamate => ADP + N-Acetyl-L-glutamyl 5-phosphate  (cytosol)

19. N-acetyl-g-glutamyl-phosphate reductase (AGPR), EC 1.2.1.38
   NADP+ + Phosphate + N-Acetyl-L-glutamate 5-semialdehyde <=> H+ + NADPH + N-Acetyl-L-glutamyl 5-phosphate  (cytosol)

20. acetylornithine transaminase (ACOTA), EC 2.6.1.11
   N2-Acetyl-L-ornithine + 2-Oxoglutarate <=> L-Glutamate + N-Acetyl-L-glutamate 5-semialdehyde  (cytosol)

21. glutamate 5-kinase (GLU5K), EC 2.7.2.11
   ATP + L-Glutamate => ADP + L-Glutamate 5-phosphate  (cytosol)

22. glutamate-5-semialdehyde dehydrogenase (G5SD), EC 1.2.1.41
   H+ + NADPH + L-Glutamate 5-phosphate => NADP+ + Phosphate + L-Glutamate 5-semialdehyde  (cytosol)

23. L-glutamate 5-semialdehyde dehydratase (spontaneous) (G5SADs)
   L-Glutamate 5-semialdehyde => H+ + H2O + 1-Pyrroline-5-carboxylate  (cytosol)

24. pyrroline-5-carboxylate reductase(nadph) (P5CR), EC 1.5.1.2
   2 H+ + NADPH + 1-Pyrroline-5-carboxylate => NADP+ + L-Proline  (cytosol)

25. Proline dehydrogenase (PROD2), EC 1.5.-.-, 1.5.99.8
   FAD [cytosol] + L-Proline [cytosol] => H+ [cytosol] + FADH2 [extracellular space] + 1-Pyrroline-5-carboxylate [cytosol]

26. 1-pyrroline-5-carboxylate dehydrogenase (P5CD), EC 1.2.1.88, 1.5.1.12
   NAD+ + 2 H2O + 1-Pyrroline-5-carboxylate => H+ + NADH + L-Glutamate  (cytosol)

27. pyrroline-5-carboxylate reductase(nadh) (P5CRx), EC 1.5.1.2, 1.5.99.8
   2 H+ + NADH + 1-Pyrroline-5-carboxylate => NAD+ + L-Proline  (cytosol)

28. N4-Acetylaminobutanal_NAD+ oxidoreductase (NABTNO), EC 1.2.1.3
   NAD+ + H2O + N4-Acetylaminobutanal => 2 H+ + NADH + 4-Acetamidobutanoate  (cytosol)

29. ornithine transaminase (ORNTA), EC 2.6.1.13
   2-Oxoglutarate + Ornithine => L-Glutamate + L-Glutamate 5-semialdehyde  (cytosol)

30. Aminobutyraldehyde dehydrogenase (ABUTD), EC 1.2.1.-, 1.2.1.19, 1.2.1.3
   NAD+ + H2O + 4-Aminobutanal => 2 H+ + NADH + 4-Aminobutanoate  (cytosol)

31. adenosylmethionine decarboxylase (ADMDC), EC 4.1.1.50
   H+ + S-Adenosyl-L-methionine => CO2 + S-Adenosylmethioninamine  (cytosol)

32. carbamoyl-phosphate synthase (glutamine-hydrolysing) (CBPS), EC 6.3.5.5
   2 ATP + H2O + Bicarbonate + L-Glutamine => 2 ADP + 2 H+ + Phosphate + L-Glutamate + Carbamoyl phosphate  (cytosol)

33. L-1-pyrroline-3-hydroxy-5-carboxylate dehydrogenase (PHCD), EC 1.2.1.88, 1.5.1, 1.5.1.12
   NAD+ + 2 H2O + L-1-Pyrroline-3-hydroxy-5-carboxylate => H+ + NADH + L-erythro-4-Hydroxyglutamate  (cytosol)

34. L-erythro-4-Hydroxyglutamate_2-oxoglutarate aminotransferase (EHGLAT), EC 2.6.1.23
   2-Oxoglutarate + L-erythro-4-Hydroxyglutamate => L-Glutamate + 4-Hydroxy-2-oxoglutarate  (cytosol)